peptidoglycan biosynthesis II (staphylococci) in Dyadobacter sp. SG02
Subsystem of Dyadobacter_sp_SG02 (AuReMe/HoloInteract), a genome-scale metabolic model of Dyadobacter sp. SG02. It holds 4 reactions and 3 genes.

1. monofunctional biosynthetic peptidoglycan transglycosylase (RXN-11291)
   2 {β-D-GlcNAc-(1→4)-3-O-[L-Ala-γ-D-iGln-(6-N-Gly5)-L-Lys-D-Ala-D-Ala]-Mur2Ac}-PP-Und -> H+ + di-trans,octa-cis-undecaprenyl diphosphate + peptidoglycan dimer (S. aureus)  (cytosol)
   Genes: BMW93_RS16925

2. phospho-N-acetylmuramoyl-pentapeptide- transferase (RXN-8975)
   UDP-N-acetyl-α-D-muramoyl-L-alanyl-γ-D-glutamyl-L-lysyl-D-alanyl-D-alanine + di-trans,octa-cis-undecaprenyl phosphate <-> Und-PP-Mur2Ac-L-Ala-γ-D-Glu-L-Lys-D-Ala-D-Ala + UMP  (cytosol)
   Genes: BMW93_RS29065

3. undecaprenyldiphospho-muramoylpentapeptide beta-N-acetylglucosaminyltransferase (RXN-8976)
   Und-PP-Mur2Ac-L-Ala-γ-D-Glu-L-Lys-D-Ala-D-Ala + UDP-N-acetyl-α-D-glucosamine -> H+ + Und-PP-β-D-GlcNAc-(1->4)-MurNAc-L-Ala-γ-D-Glu-L-Lys-D-Ala-D-Ala + UDP  (cytosol)
   Genes: BMW93_RS23460

4. monofunctional biosynthetic peptidoglycan transglycosylase (RXN-22558)
   {β-D-GlcNAc-(1→4)-3-O-[L-Ala-γ-D-iGln-(6-N-Gly5)-L-Lys-D-Ala-D-Ala]-Mur2Ac}-PP-Und + a nascent peptidoglycan (S. aureus) -> a nascent peptidoglycan (S. aureus) + di-trans,octa-cis-undecaprenyl diphosphate + H+  (cytosol)
   Genes: BMW93_RS16925

Genes: BMW93_RS16925, BMW93_RS29065, BMW93_RS23460